SRR9222121.asm1 (Gibbons-Lab/2021_microbiome_course_data): Transport, ABC system
Organism: an organism or community that the file does not name
21 reactions and 13 genes.
The model file names no subsystems; reactions are grouped by the subsystem or pathway that their identifiers have in BiGG, VMH, KEGG or MetaCyc, so a group may be only a fragment of its pathway.

1. GABA transport via ABC system  periplasm
   4-Aminobutanoate [periplasm] + ATP [cytosol] + H2O [cytosol] → 4-Aminobutanoate [cytosol] + ADP [cytosol] + H+ [cytosol] + Phosphate [cytosol]
   Genes: k141_1213_11 and k141_422_23

2. Trans 4 Hydroxy D proline transport via ABC system
   Trans 4 Hydroxy L proline [periplasm] + ATP [cytosol] + H2O [cytosol] → Trans 4 Hydroxy L proline [cytosol] + ADP [cytosol] + H+ [cytosol] + Phosphate [cytosol]
   Genes: k141_194_1

3. L Alaninylglutamate  LalaLglu  transport via ABC system  periplasm
   L-alanine-L-glutamate [periplasm] + ATP [cytosol] + H2O [cytosol] → L-alanine-L-glutamate [cytosol] + ADP [cytosol] + H+ [cytosol] + Phosphate [cytosol]
   Genes: (k141_1167_2 and k141_1167_3 and k141_425_2 and k141_752_20) or (k141_1167_2 and k141_1167_3 and k141_125_13 and k141_425_2 and k141_752_20) or (k141_1167_2 and k141_1167_3 and k141_425_2 and k141_752_20 and k141_902_11)

4. L Alaninylhistidine  Ala His  transport via ABC system  periplasm
   L alaninylhistidine [periplasm] + ATP [cytosol] + H2O [cytosol] → ADP [cytosol] + L alaninylhistidine [cytosol] + H+ [cytosol] + Phosphate [cytosol]
   Genes: (k141_1167_2 and k141_1167_3 and k141_425_2 and k141_752_20) or (k141_1167_2 and k141_1167_3 and k141_125_13 and k141_425_2 and k141_752_20) or (k141_1167_2 and k141_1167_3 and k141_425_2 and k141_752_20 and k141_902_11)

5. L Alaninylleucine  Ala Leu  transport via ABC system  periplasm
   L alaninylleucine [periplasm] + ATP [cytosol] + H2O [cytosol] → ADP [cytosol] + L alaninylleucine [cytosol] + H+ [cytosol] + Phosphate [cytosol]
   Genes: (k141_1167_2 and k141_1167_3 and k141_425_2 and k141_752_20) or (k141_1167_2 and k141_1167_3 and k141_125_13 and k141_425_2 and k141_752_20) or (k141_1167_2 and k141_1167_3 and k141_425_2 and k141_752_20 and k141_902_11)

6. L Alaninylthreonine  Ala thr  transport via ABC system  periplasm
   L alaninylthreonine [periplasm] + ATP [cytosol] + H2O [cytosol] → ADP [cytosol] + L alaninylthreonine [cytosol] + H+ [cytosol] + Phosphate [cytosol]
   Genes: (k141_1167_2 and k141_1167_3 and k141_425_2 and k141_752_20) or (k141_1167_2 and k141_1167_3 and k141_125_13 and k141_425_2 and k141_752_20) or (k141_1167_2 and k141_1167_3 and k141_425_2 and k141_752_20 and k141_902_11)

7. L Alaninyltryptophan  Ala Trp  transport via ABC system  periplasm
   L alaninyltryptophan [periplasm] + ATP [cytosol] + H2O [cytosol] → ADP [cytosol] + L alaninyltryptophan [cytosol] + H+ [cytosol] + Phosphate [cytosol]
   Genes: (k141_1167_2 and k141_1167_3 and k141_425_2 and k141_752_20) or (k141_1167_2 and k141_1167_3 and k141_125_13 and k141_425_2 and k141_752_20) or (k141_1167_2 and k141_1167_3 and k141_425_2 and k141_752_20 and k141_902_11)

8. Carnosine transport via ABC system  periplasm
   ATP [cytosol] + L-Carnosine [periplasm] + H2O [cytosol] → ADP [cytosol] + L-Carnosine [cytosol] + H+ [cytosol] + Phosphate [cytosol]
   Genes: (k141_1167_2 and k141_1167_3 and k141_425_2 and k141_752_20) or (k141_1167_2 and k141_1167_3 and k141_125_13 and k141_425_2 and k141_752_20) or (k141_1167_2 and k141_1167_3 and k141_425_2 and k141_752_20 and k141_902_11)

9. L Glycinylglutamine  Gly Gln  transport via ABC system  periplasm
   ATP [cytosol] + L glycinylglutamine [periplasm] + H2O [cytosol] → ADP [cytosol] + L glycinylglutamine [cytosol] + H+ [cytosol] + Phosphate [cytosol]
   Genes: (k141_1167_2 and k141_1167_3 and k141_425_2 and k141_752_20) or (k141_1167_2 and k141_1167_3 and k141_125_13 and k141_425_2 and k141_752_20) or (k141_1167_2 and k141_1167_3 and k141_425_2 and k141_752_20 and k141_902_11)

10. L Glycinylglutamate  Gly Glu  transport via ABC system  periplasm
   ATP [cytosol] + L glycinylglutamate [periplasm] + H2O [cytosol] → ADP [cytosol] + L glycinylglutamate [cytosol] + H+ [cytosol] + Phosphate [cytosol]
   Genes: (k141_1167_2 and k141_1167_3 and k141_425_2 and k141_752_20) or (k141_1167_2 and k141_1167_3 and k141_125_13 and k141_425_2 and k141_752_20) or (k141_1167_2 and k141_1167_3 and k141_425_2 and k141_752_20 and k141_902_11)

11. L Glycinilglycine  Gly Gly  transport via ABC system  periplasm
   ATP [cytosol] + Glycylglycine [periplasm] + H2O [cytosol] → ADP [cytosol] + Glycylglycine [cytosol] + H+ [cytosol] + Phosphate [cytosol]
   Genes: (k141_1167_2 and k141_1167_3 and k141_425_2 and k141_752_20) or (k141_1167_2 and k141_1167_3 and k141_125_13 and k141_425_2 and k141_752_20) or (k141_1167_2 and k141_1167_3 and k141_425_2 and k141_752_20 and k141_902_11)

12. L Glycinylmethionine  Gly Met  transport via ABC system  periplasm
   ATP [cytosol] + L Glycinylmethionine [periplasm] + H2O [cytosol] → ADP [cytosol] + L Glycinylmethionine [cytosol] + H+ [cytosol] + Phosphate [cytosol]
   Genes: (k141_1167_2 and k141_1167_3 and k141_425_2 and k141_752_20) or (k141_1167_2 and k141_1167_3 and k141_125_13 and k141_425_2 and k141_752_20) or (k141_1167_2 and k141_1167_3 and k141_425_2 and k141_752_20 and k141_902_11)

13. L Glycinilphenylalanin  Gly Phe  transport via ABC system  periplasm
   ATP [cytosol] + Glycylphenylalanine [periplasm] + H2O [cytosol] → ADP [cytosol] + Glycylphenylalanine [cytosol] + H+ [cytosol] + Phosphate [cytosol]
   Genes: (k141_1167_2 and k141_1167_3 and k141_425_2 and k141_752_20) or (k141_1167_2 and k141_1167_3 and k141_125_13 and k141_425_2 and k141_752_20) or (k141_1167_2 and k141_1167_3 and k141_425_2 and k141_752_20 and k141_902_11)

14. L Glycinylserine  Gly Ser  transport via ABC system  periplasm
   ATP [cytosol] + L glycinylserine [periplasm] + H2O [cytosol] → ADP [cytosol] + L glycinylserine [cytosol] + H+ [cytosol] + Phosphate [cytosol]
   Genes: (k141_1167_2 and k141_1167_3 and k141_425_2 and k141_752_20) or (k141_1167_2 and k141_1167_3 and k141_125_13 and k141_425_2 and k141_752_20) or (k141_1167_2 and k141_1167_3 and k141_425_2 and k141_752_20 and k141_902_11)

15. L Histidinylglycine  His Gly  transport via ABC system  periplasm
   ATP [cytosol] + H2O [cytosol] + L histidinylglycine [periplasm] → ADP [cytosol] + H+ [cytosol] + L histidinylglycine [cytosol] + Phosphate [cytosol]
   Genes: (k141_1167_2 and k141_1167_3 and k141_425_2 and k141_752_20) or (k141_1167_2 and k141_1167_3 and k141_125_13 and k141_425_2 and k141_752_20) or (k141_1167_2 and k141_1167_3 and k141_425_2 and k141_752_20 and k141_902_11)

16. L Histidinylhistidine  His His  transport via ABC system  periplasm
   ATP [cytosol] + H2O [cytosol] + L histidinylhistidine [periplasm] → ADP [cytosol] + H+ [cytosol] + L histidinylhistidine [cytosol] + Phosphate [cytosol]
   Genes: (k141_1167_2 and k141_1167_3 and k141_425_2 and k141_752_20) or (k141_1167_2 and k141_1167_3 and k141_125_13 and k141_425_2 and k141_752_20) or (k141_1167_2 and k141_1167_3 and k141_425_2 and k141_752_20 and k141_902_11)

17. L leucylleucine  leuleu  transport via ABC system  periplasm
   ATP [cytosol] + H2O [cytosol] + Leucylleucine [periplasm] → ADP [cytosol] + H+ [cytosol] + Leucylleucine [cytosol] + Phosphate [cytosol]
   Genes: (k141_1167_2 and k141_1167_3 and k141_425_2 and k141_752_20) or (k141_1167_2 and k141_1167_3 and k141_125_13 and k141_425_2 and k141_752_20) or (k141_1167_2 and k141_1167_3 and k141_425_2 and k141_752_20 and k141_902_11)

18. Phenylacetaldehyde transport via ABC system  periplasm
   ATP [cytosol] + H2O [cytosol] + Phenylacetaldehyde [periplasm] → ADP [cytosol] + H+ [cytosol] + Phenylacetaldehyde [cytosol] + Phosphate [cytosol]
   Genes: k141_902_35

19. Phenyl ethylamine transport via ABC system  periplasm
   ATP [cytosol] + H2O [cytosol] + Phenethylamine [periplasm] → ADP [cytosol] + H+ [cytosol] + Phenethylamine [cytosol] + Phosphate [cytosol]
   Genes: k141_902_35

20. Siroheme transport via ABC system  periplasm to cytosol
   ATP [cytosol] + H2O [cytosol] + Siroheme [periplasm] → ADP [cytosol] + H+ [cytosol] + Phosphate [cytosol] + Siroheme [cytosol]
   Genes: k141_868_162

21. Urea transport via ABC system (periplasm)
   ATP [cytosol] + H2O [cytosol] + Urea [periplasm] → ADP [cytosol] + H+ [cytosol] + Phosphate [cytosol] + Urea [cytosol]
   Genes: k141_1248_201 or k141_278_3
   Rhea 32803, 32804; MetaNetX MNXR105155

Genes: k141_1213_11, k141_422_23, k141_194_1, k141_1167_2, k141_1167_3, k141_425_2, k141_752_20, k141_125_13, k141_902_11, k141_902_35, k141_868_162, k141_1248_201, k141_278_3